Exchange/demand reaction in Escherichia coli str K 12 substr MG1655
Subsystem of AGORA2 Escherichia coli str K 12 substr MG1655, a genome-scale metabolic model of Escherichia coli str K 12 substr MG1655, version 2.01. It holds 584 reactions and 104 genes.

- ATP + H2O => ADP + H+ + phosphate in the cytosol. Demand for ATP, Cytosolic, no gene assigned.
- => DNA replication in the cytosol. DNA replication, encoded by 511145.12.peg.1142 and 511145.12.peg.1323 and 511145.12.peg.191 and 511145.12.peg.2320 and 511145.12.peg.2505 and 511145.12.peg.3113 and 511145.12.peg.3122 and 511145.12.peg.3160 and 511145.12.peg.3823 and 511145.12.peg.3825 and 511145.12.peg.3826 and 511145.12.peg.3929 and 511145.12.peg.4054 and 511145.12.peg.4180 and 511145.12.peg.490 and 511145.12.peg.671.
- => Protein biosynthesis in the cytosol. Protein biosynthesis, encoded by (511145.12.peg.1132 and 511145.12.peg.1708 and 511145.12.peg.174 and 511145.12.peg.1784 and 511145.12.peg.1785 and 511145.12.peg.1786 and 511145.12.peg.1787 and 511145.12.peg.1789 and 511145.12.peg.1945 and 511145.12.peg.195 and 511145.12.peg.1956 and 511145.12.peg.20 and 511145.12.peg.202 and 511145.12.peg.2191 and 511145.12.peg.23 and 511145.12.peg.2495 and 511145.12.peg.2613 and 511145.12.peg.2704 and 511145.12.peg.2707 and 511145.12.peg.2787 and 511145.12.peg.2983 and 511145.12.peg.300 and 511145.12.peg.301 and 511145.12.peg.3159 and 511145.12.peg.3260 and 511145.12.peg.3279 and 511145.12.peg.3280 and 511145.12.peg.3327 and 511145.12.peg.3328 and 511145.12.peg.3381 and 511145.12.peg.3387 and 511145.12.peg.3389 and 511145.12.peg.3390 and 511145.12.peg.3391 and 511145.12.peg.3392 and 511145.12.peg.3394 and 511145.12.peg.3395 and 511145.12.peg.3396 and 511145.12.peg.3397 and 511145.12.peg.3398 and 511145.12.peg.3399 and 511145.12.peg.3400 and 511145.12.peg.3401 and 511145.12.peg.3402 and 511145.12.peg.3403 and 511145.12.peg.3404 and 511145.12.peg.3405 and 511145.12.peg.3406 and 511145.12.peg.3407 and 511145.12.peg.3408 and 511145.12.peg.3409 and 511145.12.peg.3410 and 511145.12.peg.3411 and 511145.12.peg.3412 and 511145.12.peg.3413 and 511145.12.peg.3414 and 511145.12.peg.3434 and 511145.12.peg.3435 and 511145.12.peg.3477 and 511145.12.peg.3673 and 511145.12.peg.3674 and 511145.12.peg.3756 and 511145.12.peg.3757 and 511145.12.peg.3827 and 511145.12.peg.4055 and 511145.12.peg.4097 and 511145.12.peg.4098 and 511145.12.peg.4099 and 511145.12.peg.4261 and 511145.12.peg.4332 and 511145.12.peg.4334 and 511145.12.peg.4335 and 511145.12.peg.4388 and 511145.12.peg.547 and 511145.12.peg.673 and 511145.12.peg.923 and 511145.12.peg.963) or (511145.12.peg.1132 and 511145.12.peg.1708 and 511145.12.peg.174 and 511145.12.peg.1784 and 511145.12.peg.1785 and 511145.12.peg.1786 and 511145.12.peg.1787 and 511145.12.peg.1789 and 511145.12.peg.1945 and 511145.12.peg.195 and 511145.12.peg.1956 and 511145.12.peg.20 and 511145.12.peg.202 and 511145.12.peg.2191 and 511145.12.peg.23 and 511145.12.peg.2495 and 511145.12.peg.2613 and 511145.12.peg.2704 and 511145.12.peg.2707 and 511145.12.peg.2787 and 511145.12.peg.2983 and 511145.12.peg.3159 and 511145.12.peg.3260 and 511145.12.peg.3279 and 511145.12.peg.3280 and 511145.12.peg.3327 and 511145.12.peg.3328 and 511145.12.peg.3381 and 511145.12.peg.3387 and 511145.12.peg.3389 and 511145.12.peg.3390 and 511145.12.peg.3391 and 511145.12.peg.3392 and 511145.12.peg.3394 and 511145.12.peg.3395 and 511145.12.peg.3396 and 511145.12.peg.3397 and 511145.12.peg.3398 and 511145.12.peg.3399 and 511145.12.peg.3400 and 511145.12.peg.3401 and 511145.12.peg.3402 and 511145.12.peg.3403 and 511145.12.peg.3404 and 511145.12.peg.3405 and 511145.12.peg.3406 and 511145.12.peg.3407 and 511145.12.peg.3408 and 511145.12.peg.3409 and 511145.12.peg.3410 and 511145.12.peg.3411 and 511145.12.peg.3412 and 511145.12.peg.3413 and 511145.12.peg.3414 and 511145.12.peg.3434 and 511145.12.peg.3435 and 511145.12.peg.3477 and 511145.12.peg.3673 and 511145.12.peg.3674 and 511145.12.peg.3756 and 511145.12.peg.3757 and 511145.12.peg.3827 and 511145.12.peg.4055 and 511145.12.peg.4097 and 511145.12.peg.4098 and 511145.12.peg.4099 and 511145.12.peg.4332 and 511145.12.peg.4334 and 511145.12.peg.4335 and 511145.12.peg.4388 and 511145.12.peg.547 and 511145.12.peg.673 and 511145.12.peg.923 and 511145.12.peg.963) or (511145.12.peg.1132 and 511145.12.peg.1708 and 511145.12.peg.174 and 511145.12.peg.1784 and 511145.12.peg.1785 and 511145.12.peg.1786 and 511145.12.peg.1787 and 511145.12.peg.1789 and 511145.12.peg.1945 and 511145.12.peg.195 and 511145.12.peg.1956 and 511145.12.peg.20 and 511145.12.peg.202 and 511145.12.peg.2191 and 511145.12.peg.23 and 511145.12.peg.2495 and 511145.12.peg.2613 and 511145.12.peg.2704 and 511145.12.peg.2707 and 511145.12.peg.2787 and 511145.12.peg.3159 and 511145.12.peg.3260 and 511145.12.peg.3279 and 511145.12.peg.3280 and 511145.12.peg.3327 and 511145.12.peg.3328 and 511145.12.peg.3381 and 511145.12.peg.3387 and 511145.12.peg.3389 and 511145.12.peg.3390 and 511145.12.peg.3391 and 511145.12.peg.3392 and 511145.12.peg.3394 and 511145.12.peg.3395 and 511145.12.peg.3396 and 511145.12.peg.3397 and 511145.12.peg.3398 and 511145.12.peg.3399 and 511145.12.peg.3400 and 511145.12.peg.3401 and 511145.12.peg.3402 and 511145.12.peg.3403 and 511145.12.peg.3404 and 511145.12.peg.3405 and 511145.12.peg.3406 and 511145.12.peg.3407 and 511145.12.peg.3408 and 511145.12.peg.3409 and 511145.12.peg.3410 and 511145.12.peg.3411 and 511145.12.peg.3412 and 511145.12.peg.3413 and 511145.12.peg.3414 and 511145.12.peg.3434 and 511145.12.peg.3435 and 511145.12.peg.3477 and 511145.12.peg.3673 and 511145.12.peg.3674 and 511145.12.peg.3756 and 511145.12.peg.3757 and 511145.12.peg.3827 and 511145.12.peg.4055 and 511145.12.peg.4097 and 511145.12.peg.4098 and 511145.12.peg.4099 and 511145.12.peg.4261 and 511145.12.peg.4332 and 511145.12.peg.4334 and 511145.12.peg.4335 and 511145.12.peg.4388 and 511145.12.peg.547 and 511145.12.peg.673 and 511145.12.peg.923 and 511145.12.peg.963).
- => RNA transcription in the cytosol. RNA transcription, encoded by 511145.12.peg.2420 and 511145.12.peg.2669 and 511145.12.peg.2705 and 511145.12.peg.3149 and 511145.12.peg.3162 and 511145.12.peg.3264 and 511145.12.peg.3388 and 511145.12.peg.3725 and 511145.12.peg.3828 and 511145.12.peg.4100 and 511145.12.peg.4101.
Boundary reactions, cytosol, leaves the system: 4-Hydroxy-benzyl alcohol; 5-deoxyribose; S-Adenosyl-4-methylthio-2-oxobutanoate; glycolaldehyde; Hydroquinone; Sodium; Biotin; cardiolipin (tetratetradecanoyl, n-C14:0); cardiolipin (tetrahexadecanoyl, n-C16:0); cardiolipin (tetraoctadecanoyl, n-C18:0); cardiolipin (14-methyl-pentadecanoyl, iso-C16); 5-Deoxyadenosine; glycine betaine; KDO(2)-lipid IV(A) with laurate; [ThiS protein].
Boundary reactions, cytosol, both ways: 4,5-dihydroxy-2,3-pentanedione; Produced biomass; 5,6-Dimethylbenzimidazole; Sulfur; Thiocarboxy-[ThiS protein].
Boundary reactions, extracellular space, both ways: (S)-propane-1,2-diol; 1,5-Diaminopentane; 1-hydroxy S-ibuprofen; 1-hydroxy S-ibuprofen-glucuronide; 1-OH-midazolam-glucuronide; 1-OH-midazolam; 2-Dehydro-3-deoxy-D-gluconate; 2-Demethylmenaquinone 8; 2-hydroxy-atorvastatin-acid / ortho-hydroxy-atorvastatin acid; 2-hydroxy-atorvastatin-acyl-glucuronide; 2-hydroxy-atorvastatin-lactone / ortho-hydroxy-atorvastatin lactone; 2-hydroxy-atorvastatin-lactone-glucuronide; 2-hydroxy-S-ibuprofen; 2-hydroxy S-ibuprofen-glucuronide; 2-Oxobutanoate; 2-Hydroxycarbamazepine; 2-Hydroxy Carbamazepine Glucuronide; 2-Hydroxymetronidazole; 2-Hydroxymetronidazole Glucuronide; L-dopa; 3-hydroxy S-ibuprofen; 3-hydroxy S-ibuprofen-glucuronide; 3-methoxy-acetaminophen; 3-Hydroxycarbamazepine; 3-Hydroxy Carbamazepine Glucuronide; 3-Hydroxydesloratadine; 3-Hydroxydesloratadine Glucuronide; 3-Hydroxy N-Desethylamiodarone (3-Hydroxy_MDEA) (M8); 3-Hydroxy N-Desethylamiodarone Glucuronide (3-Hydroxy_MDEA_Glc) (M15); 3-Hydroxymorphinan; 3-Hydroxymorphinan O-Glucuronide; 4-Aminobutanoate; 4-Aminobenzoate; 4-Dehydroxytempol; 4-Dehydroxytempol 1-O-Glucuronide; 4-OH-midazolam-glucuronide; (4-hydroxyphenyl)acetaldehyde; 4-Hydroxydiclofenac; 4-Hydroxydiclofenac Glucuronide; 4-Hydroxybenzyl Ketoprofen; 4-Hydroxybenzyl Ketoprofen Glucuronide; 4-Hydroxy Levamisole (M1); 4-Hydroxy Levamisole Glucuronide; 4-Hydroxymethamphetamine; 4-Hydroxymethamphetamine Glucuronide; 4-Hydroxypropanolol; 4-Hydroxypropranolol Glucuronide; 4-Hydroxytriazolam; 4-Hydroxy Triazolam Glucuronide; 4-Hydroxyvoriconazole; 4-Hydroxyvoriconazole Glucuronide; 4-OH-midazolam; 5-Aminosalicylic Acid (Mesalamine); 5-Fluorouracil; 5-Methyltetrahydrofolate; 5-Hydroxy-Sulfapyridine; 5-Hydroxy-Sulfapyridine-O-Glucuronide; 5-hydroxy-fluvastatin; 5-hydroxy-fluvastatin-glucuronide; 6-beta-OH-gliclazide; 6-beta-OH-gliclazide-glucuronide; 6-hydroxy-fluvastatin; 6-hydroxy-fluvastatin-glucuronide; 7-Aminoclonazepam; 7-beta-OH-gliclazide; 7-beta-OH-gliclazide-glucuronide; 7-Dehydrochenodeoxycholate; 3alpha,12alpha-Dihydroxy-7-oxo-5beta-cholanate; 7-hydroxy-Efavirenz; 7-hydroxy-Efavirenz Glucuronide; 8,14-Dihydroxyefavirenz; 8,14-Dihydroxyefavirenz Glucuronide; 8-hydroxy-Efavirenz; 8-hydroxy-Efavirenz Glucuronide; chenodeoxycholate; L-cysteate(1-); N-Hydroxylated Phenacetin; N-Hydroxylated Phenacetin Glucuronide; R-6-Hydroxywarfarin; R-6-Hydroxywarfarin Glucuronate; R-7-Hydroxywarfarin; R-7-Hydroxy Warfarin Glucuronate; R-8-Hydroxywarfarin; R-8-Hydroxywarfarin Glucuronate; S-4-Hydroxywarfarin; S-4-Hydroxywarfarin Glucuronate; S-6-Hydroxywarfarin; S-6-Hydroxywarfarin Glucuronate; 4-Aminobenzoyl-Beta-Alanine; Acetate; N-Acetyl-5-Aminosalicylic Acid; Acetyl 4-Aminobenzoylglycine; Acetyl 4-Aminobenzoylglycine Glucuronide; Acetoacetate; Acetaldehyde; N-acetyl-D-glucosamine; N-Acetylisoniazid; acetaminophen/ paracetamol; Acetaminophen Glucuronide; Acetaminophen glucuronide; N-acetylneuraminate; Adenosine; Adenosylcobalamin; 2-Oxoglutarate; D-alanine; L-alanine; L-alanyl-L-aspartate; L-alanyl-L-glutamine; L-alanyl-L-glutamate; L-alanylglycine; L-alanyl-L-histidine; L-alanyl-L-leucine; L-alanyl-L-threonine; Allantoin; 4-Hydroxyalprazolam; 4-Hydroxyalprazolam Glucuronide; Alpha-Hydroxyalprazolam; Alpha-Hydroxyalprazolam Glucuronide; Desmethylalfentanil (AM14); Desmethylalfentanil Glucuronide (AM14 Glucuronide); AM1c (cyclosporine); AM1c-glucuronide (cyclosporine); N-(4-Hydroxyphenyl)Propanamide (AM5); N-(4-Hydroxyphenyl)Propanamide Glucuronide (AM5 Glucuronide); Desmethylnoralfentanil (AM6); Desmethylnoralfentanil Glucuronide (AM6 Glucuronide); Amiodarone; Carboxylamiodarone (M12); Carboxylamiodarone Glucuronide (M19); Amiodarone Glucuronide (M16); 4-Aminobenzoylglycine; 4-Aminobenzoylglycine Glucuronide; Oxidation Product Of M3 M6; Amantadine M6 Glucuronide; 7-Amino Nitrozepam; L-arabinose; Arbutin; L-arginine; arsenite; arsenate; L-aspartate; atorvastatin-acid; atorvastatin-acyl-glucuronide / G2; atorvastatin-ether-glucuronide -G1; atorvastatin-lactone; atorvastatin-lactone-ether-glucuronide / G3; (Bis-(P-Hydroxyphenyl)-Pyridyl-2-Methane; Bis-(P-Hydroxy-Phenyl)-Pyridyl-2-Methane Glucuronide; BILR 355; BILR M10.
Boundary reactions, extracellular space, both ways: BILR M12; BILR M14; BILR M15; BILR M16; BILR M7; Bosentan; Bosentan Glucuronide; Biotin; Butyrate; butanesulfonate; benzoate; Benzoic Acid Glucuronide; Balsalazide; calcium(2+); S-carboxy ibuprofen; S-carboxy ibuprofen glucuronide; Cob(I)alamin; Cob(II)alamin; Carbamazepine; Carbamazepine Glucuronide; Cadmium; CD6168; CD6168 Glucuronide; L-cysteinylglycine; Chloramphenicol; Chloramphenicol 3-Glucuronide; Choline; Cholate; trans-Cinnamate; Citrate; Chloride; Celecoxib; Carboxycelecoxib; Carboxycelecoxib Glucuronide; Celecoxib Glucuronide; Clopidogrel Carboxylic Acid; Clopidogrel Acyl-Beta-D-Glucuronide; Carbon dioxide; Co2+; L-Carnitine; cerivastatin-M1; cerivastatin-M23; cytosine; crotonobetaine; Cu2+; cerivastatin-M1-glucuronide; cerivastatin-M23-glucuronide; Cyanate; Cytidine; Clonazepam; Deaminated Amiodarone (M5); Deaminated Amiodarone Glucuronide (M14); 2-deoxyadenosine; Diclofenac; Diclofenac Acyl Glucuronide; Deoxycytidine; Di-N-Desethylamiodarone (DDEA); Di-N-Desethylamiodarone Glucuronide Conjugate (DDEA_Glc); Desmethylastemizole; Desmethylastemozole Glucuronide; Gemcitabine; 2,2-Difluorodeoxyuridine; Deoxyguanosine; 2,3-dihydroxicinnamic acid; 3-(2,3-Dihydroxyphenyl)propanoate; Digoxin; Digoxin 16-Glucuronide; Deoxyinosine; Deleobuvir; Deleobuvir Glucuronide; Dimethylamine; Dimethyl sulfide; Dimethyl sulfoxide; 5-O-Desmethyl Donepezil; 6-O-Desmethyldonepezil; Donepezil Metabolite M11; Donepezil Metabolite M12; Donepezil Metabolite M13; Donepezil Metabolite M14; Donepezil Metabolite M9; Etravarine Dihydroxylated (M4, M5, M6); Etravarine Dihydroxylated Glucuronide; Dihydroxyvoriconazole; Dihydroxyvoriconazole Glucuronide; Dopamine; 2-deoxy-D-ribose; Deoxyuridine; Dextrorphan; Dextrorphan O-Glucuronide; Efavirenz; Efavirenz Glucuronide; Eltrombopag; Eltrombopag Glucuronide (M2); Eltrombopag M3 (Glucuronide Conjugate); Eltrombopag M4 (Glucuronide Conjugate); Estradiol c; 17beta-estradiol 3-glucosiduronic acid; Estriol c; 16-Glucuronide-estriol; Estrone cytosol; estrone 3-glucosiduronic acid; Ethanolamine; ethanesulfonate; Ethanol; Ezetimibe; Ezetimibe Glucuronide; formaldehyde; 5-Fluorocytosine; Fe2+; Fe3+; Ferrichrome; Folate; Formate; D-Fructose; D-Fructuronate; L-Fucose 1-phosphate; L-fucose; Fumarate; fluvastatin; fluvstatin-glucuronide; des-isopropyl-dihydro-fluvastatin-tetranor; des-isopropyl-dihydro-fluvastatin-tetranor-glucuronide; D-Glucose 6-phosphate; D-Galactose; D-Galactarate; D-Galactonate; galactitol; D-Galacturonate; gamma-butyrobetaine; glucuronide-conjugate of 3-methoxy-acetaminophen; D-glucose; D-gluconate; D-glucarate(2-); D-glucuronate; L-glutamine; Galantamine; Galantamine Glucuronide; L-glutamate; Glycine; Glycyl-L-asparagine; Glycyl-L-aspartate; glycine betaine; Glycerol; Glycerol 3-phosphate; glycolate; Gly-Cys; Glycyl-L-glutamine; Glycyl-L-glutamate; Glycylleucine; Glycyl-L-methionine.
Boundary reactions, extracellular space, both ways: Glycylphenylalanine; Glycylproline; Glycyl-L-tyrosine; Gemfibrozil; Gemfibrozil 1-O-Beta-Glucuronide; Gemfibrozil M1 (4-Ring Hydroxylated Metabolite); Gemfibrozil M2 (Benzyl Alcohol Metabolite); Gemfibrozil M3 (Benzoic Acid Metabolite); M3 Glucuronide; M2 Glucuronide; M1 Glucuronide; Guanosine; glucuronide-thiomethyl-acetaminophen conjugate; proton; Hydrogen; Water; Hexadecanoate (n-C16:0); hexanesulfonate; Hg2+; L-histidine; Hesperetin; Hesperetin 3,7-Diglucuronide; Hesperetin 3-O-Glucuronide (Aglycone Of Hesperidin); Hesperetin 3-O-Sulfate; Hesperetin 3-O-Glucuronide 7-Sulfate; Hesperetin 7-O-Glucuronide (Aglycone Of Hesperidin); Hesperetin 7-O-Sulfate; Hesperetin 7-O-Glucuronide 3-Sulfate; Hypoxanthine; ibuprofen-S; ibuprofen acyl glucuronide; L-Idonate; L-isoleucine; Indomethacin; Indomethacin Glucuronide; indole-3-acetate; Indole; Inosine; Indinavir; Indanyl Glucuronide M1; Isethionic acid; Isoniazid; Isosorbide 5-Mononitrate; Isosorbide 5-Mononitrate 2-Beta-D-Glucuronide; potassium; Ketoprofen (2-(3-Benzoylphenyl)Propionic Acid); Ketoprofen Glucuronide; D-lactate; L-lactate; Lactulose; Lactose; L-leucine; Losartan-E3174/ losartan-M6; Losartan; Losartan-N1-glucuronide; Losartan-M4 (glucuronide derivative); Losartan-N2-glucuronide / Losartan-M7; L-lysine; L-malate; Maltose; Maltohexaose; maltotriose; D-Mannose; D-Mannose 6-phosphate; mannotriose (beta-1,4); Midazolam; Midazolam Glucuronide; Midazolam-Glucuronide; Melibiose; methanol; D-Methionine; L-methionine; L-methionyl-L-alanine; L-Methionine Sulfoxide; magnesium; Misonidazole; Misonidazole Glucuronide; Mn2+; D-Mannitol; 3-(n-Morpholino)Propanesulfonic Acid; Menaquinone 7; Menaquinone 8; Morphine; Morphine 3-Glucuronide; Morphine 6-Glucuronide; methanesulfonate; Metronidazole; Metronidazole Beta-D-Glucuronide; Sodium; Nicotinate; Nicotinamide; Nitrosochloramphenicol; Neoprontosil; Ammonium; NMN; Nitrite; Nitrate; Nisoldipine (M5); Nisoldipine (M5) Glucuronide; Norverapamil; Norverapamil Glucuronide; Nitrazepam, Benzalin, Neozepam; O2; octadecanoate (n-C18:0); O-Desmethylepigalantamine; O-Desmethylepigalantamine Glucuronide; O-Desmethylgalantamine; O-Desmethylgalantamine Glucuronide; Etravarine Monohydroxylated (M1, M2, M3); Etravarine Monohydroxylated Glucuronide (M7); P-Hydroxyphenobarbital; Phenobarbital O-Glucuronide; Olsalazine; Ornithine; phenylacetate; Lead; p-Cresol; L-phenylalanine; p-hydroxyphenylpropionic acid; 3-(3-Hydroxyphenyl)Propionate Glucuronide; Phenacetin Glucuronide; hydrogenphosphate; Pimelate; (R)-Pantothenate; Propionate; Diphosphate; Phenylpropanoate; L-proline; Probenecid; Probenecid Acyl Beta-D-Glucuronide; Prontosil; Prontosil Glucuronide; Propranolol; Propranolol Glucuronide; Paroxetine Mi; Paroxetine Mii; Paroxetine Mii Glucuronide; Paroxetine Mi Glucuronide; Putrescine; pitavastatin; pitavastatin-glucuronide; pravastatin; pravastatin glucuronide; Pyridoxamine; Pyridoxal; Pyridoxine; R406; Lactam N-Glucuronide Of R406; R529; Glucuronide R529.
Boundary reactions, extracellular space, both ways: R788 (Fostamatinib); Regorafenib; regorafenib-N-ß-glucuronide; Repaglinide; Repaglinide Acyl-Beta-D-Glucuronide; D-ribose; Riboflavin; L-Rhamnose; SKF 104557 (N-Despropyl Ropinirole); SKF 104557 Carbamyl Glucuronide; SKF 96990; SKF 96990 Glucuronide; Hydroxy Ropinirole; SKF 89124 Glucuronide; rosuvastatin; rosuvastatin-glucuronide; Salicin; Sulfanilamide; Sb-611855 (Intermediate Of M3); Sb_Y (Intermediate Of M4); D-glucitol; SCH 488128; SCH 57871; SCH 57871 Glucuronide; selenate; selenite; D-serine; L-serine; Nw 1689 (N-Dealkylated Safinamide); Nw 1689 Acyl Glucuronide; Sulfathiazole; Sulfathiazole Glucuronide; simvastatin-acyl-glucuronide; 2-Sulfamoylacetylphenol; 2-Sulfamoylacetylphenol Glucuronide; simvastatin dihydroxy acid form; SN-38; SN38 glucuronide; sulfate; Spermidine; Sulfinpyrazone; Sulfinpyrazone Glucuronide; Sulfinpyrazone Sulfone; Sulfinpyrazone Sulfone Glucuronide; Sulfasalazine; Sitagliptin; Sitagliptin M3 (Ether Glucuronide Conjugate Of A Hydroxylated Derivative); Sitagliptin M4 (N-Carbomyl Glucuronide Conjugate); Succinate; Sucrose; sulfoacetate; Sulfapyridine; 1,2,4-Triaminobenzene; D-Tagaturonate; N-(2-Methyl-3-Chlorophenyl)-Anthranilic Acid; Taurine; Troglitazone; Troglitazone Glucuronide; 5,6,7,8-Tetrahydrofolate; Thiamin; L-threonine; thiomethyl-sulphoxide-conjugate-acetaminophen; Thymidine; Tolfenamic Acid; Tolfenamic Acid 1A; Tolfenamic Acid 1B; Tolfenamic Acid 1X; Tolfenamic Acid 2; Tolfenamic Acid 2A; Tolfenamic Acid 3; Tolfenamic Acid 4; N-(2-Hydroxymethyl-3-Chlorophenyl)-Anthranilic Acid; N-(2-Hydroxymethyl-3-Chloro-4-Hydroxyphenyl)-Anthranilic Acid; N-(2-Formyl-3-Chlorophenyl) Anthranilic Acid; N-(2-Methyl-3- Chloro-4-Hydroxyphenyl)-Anthranilic Acid; Tolfenamic Acid M4A; N-(2-Methyl-3-Chloro-5-Hydroxyphenyl)-Anthranilic Acid; Tolfenamic Acid M5A; Tolfenamic Acid M5B; N-(2-Carboxy-3-Chlorophenyl)-Anthranilic Acid; N-(2-Methyl-3-Chloro-4-Metoxyphenyl)-Anthranilic Acid; Telmisartan; Telmisartan Glucuronide; trimethylamine; thiomethyl-conjugate-acetaminophen; Trimethylamine N-oxide; Tolcapone; Tolcapone N-Acetyl Amino Metabolite; Tolcapone N-Acetyl Amino Glucuronide; Tolcapone Amine Derivative; Tolcapone Amine Glucuronide; Tolcapone 3-Beta-D-Glucuronide; Tempol 1-O-Glucuronide And 4-O-Glucoside; Tempol 4-O-Glucoside; Tempol 4-O-Glucuronide; Tempol Hydroxylamine; Trehalose; L-tryptophan; thiomethyl-sulphoxide-acetaminophen-glucuronide; thiosulfate(2-); tetradecanoate (n-C14:0); L-tyrosine; uracil; Urea; Uridine; L-valine; Xanthine; xanthosine; aldehydo-D-xylose; Zinc.

Genes: 511145.12.peg.1142, 511145.12.peg.1323, 511145.12.peg.191, 511145.12.peg.2320, 511145.12.peg.2505, 511145.12.peg.3113, 511145.12.peg.3122, 511145.12.peg.3160, 511145.12.peg.3823, 511145.12.peg.3825, 511145.12.peg.3826, 511145.12.peg.3929, 511145.12.peg.4054, 511145.12.peg.4180, 511145.12.peg.490, 511145.12.peg.671, 511145.12.peg.1132, 511145.12.peg.1708, 511145.12.peg.174, 511145.12.peg.1784, 511145.12.peg.1785, 511145.12.peg.1786, 511145.12.peg.1787, 511145.12.peg.1789, 511145.12.peg.1945, 511145.12.peg.195, 511145.12.peg.1956, 511145.12.peg.20, 511145.12.peg.202, 511145.12.peg.2191, 511145.12.peg.23, 511145.12.peg.2495, 511145.12.peg.2613, 511145.12.peg.2704, 511145.12.peg.2707, 511145.12.peg.2787, 511145.12.peg.2983, 511145.12.peg.300, 511145.12.peg.301, 511145.12.peg.3159, 511145.12.peg.3260, 511145.12.peg.3279, 511145.12.peg.3280, 511145.12.peg.3327, 511145.12.peg.3328, 511145.12.peg.3381, 511145.12.peg.3387, 511145.12.peg.3389, 511145.12.peg.3390, 511145.12.peg.3391, 511145.12.peg.3392, 511145.12.peg.3394, 511145.12.peg.3395, 511145.12.peg.3396, 511145.12.peg.3397, 511145.12.peg.3398, 511145.12.peg.3399, 511145.12.peg.3400, 511145.12.peg.3401, 511145.12.peg.3402, 511145.12.peg.3403, 511145.12.peg.3404, 511145.12.peg.3405, 511145.12.peg.3406, 511145.12.peg.3407, 511145.12.peg.3408, 511145.12.peg.3409, 511145.12.peg.3410, 511145.12.peg.3411, 511145.12.peg.3412, 511145.12.peg.3413, 511145.12.peg.3414, 511145.12.peg.3434, 511145.12.peg.3435, 511145.12.peg.3477, 511145.12.peg.3673, 511145.12.peg.3674, 511145.12.peg.3756, 511145.12.peg.3757, 511145.12.peg.3827, 511145.12.peg.4055, 511145.12.peg.4097, 511145.12.peg.4098, 511145.12.peg.4099, 511145.12.peg.4261, 511145.12.peg.4332, 511145.12.peg.4334, 511145.12.peg.4335, 511145.12.peg.4388, 511145.12.peg.547, 511145.12.peg.673, 511145.12.peg.923, 511145.12.peg.963, 511145.12.peg.2420, 511145.12.peg.2669, 511145.12.peg.2705, 511145.12.peg.3149, 511145.12.peg.3162, 511145.12.peg.3264, 511145.12.peg.3388, 511145.12.peg.3725, 511145.12.peg.3828, 511145.12.peg.4100, 511145.12.peg.4101